One subsystem of 24_shewanella_putrefaciens_gca_900636855 (hariszaf/metabolic_toy_model), a genome-scale metabolic model of an organism or community that the file does not name: 4 reactions and 4 genes.
The model file names no subsystems; reactions are grouped by the subsystem or pathway that their identifiers have in BiGG, VMH, KEGG or MetaCyc, so a group may be only a fragment of its pathway.

reaction | equation | compartment | EC | gene rule | PMID
carbonate hydro-lyase (carbon-dioxide-forming) | H+ + H2CO3 ⇌ H2O + CO2 | cytosol | 4.2.1.1 | ENSB:HPE3X_R2PFhVKay | -
ammonia:NAD+ oxidoreductase | H2O + NAD + NH3 ⇌ NADH + 2 H+ + Hydroxylamine | cytosol | 1.7.1.10, 1.7.99.1 | ENSB:0vKLERYYbQOS3vF | -
ammonia:ferricytochrome-c oxidoreductase | 2 H2O + NH3 + 6 Cytochrome c3+ ⇌ 8 H+ + Nitrite + 6 Cytochrome c2+ | cytosol | 1.7.2.2 | ENSB:f-_U3c_MzlVj8P4 or ENSB:r4NUzfAKZsEz0q4 | -
carbamate hydro-lyase | 2 H+ + Carbamate → CO2 + NH3 | cytosol | 3.5.1.110, 4.2.1.104 | - | -

Subsystem: Nitrogen metabolism